n-Phenylalkanoic acid degradation in Bdellovibrio bacteriovorus HD100
Subsystem of Bdellovibrio bacteriovorus HD100 SEED model (ModelSEED/ProjectNotebooks), a genome-scale metabolic model of Bdellovibrio bacteriovorus HD100. It holds 8 reactions and 5 genes.

1. Palmitate:CoA ligase (AMP-forming), EC 6.2.1.3
   ATP + CoA + H+ + Palmitate => PPi + AMP + Palmitoyl-CoA  (cytosol)
   Genes: peg.2887

2. myristoyl-CoA:acetylCoA C-myristoyltransferase, EC 2.3.1.16
   Acetyl-CoA + Myristoyl-CoA <=> CoA + 3-Oxopalmitoyl-CoA  (cytosol)
   Genes: peg.1671 or peg.1893 or peg.1916 or peg.368

3. Hexanoyl-CoA:acetyl-CoA C-acyltransferase, EC 2.3.1.16
   Acetyl-CoA + Hexanoyl-CoA <=> CoA + 3-Oxooctanoyl-CoA  (cytosol)
   Genes: peg.1671 or peg.1893 or peg.1916 or peg.368

4. Acetyl-CoA:acetyl-CoA C-acetyltransferase, EC 2.3.1.9
   Acetyl-CoA + Butyryl-CoA <=> CoA + 3-Oxohexanoyl-CoA  (cytosol)
   Genes: peg.1671 or peg.1893 or peg.1916 or peg.368

5. Decanoyl-CoA:acetyl-CoA C-acyltransferase, EC 2.3.1.16
   Acetyl-CoA + Decanoyl-CoA <=> CoA + 3-Oxododecanoyl-CoA  (cytosol)
   Genes: peg.1671 or peg.1893 or peg.1916 or peg.368

6. Lauroyl-CoA:acetyl-CoA C-acyltransferase, EC 2.3.1.16
   Acetyl-CoA + Lauroyl-CoA <=> CoA + 3-Oxotetradecanoyl-CoA  (cytosol)
   Genes: peg.1671 or peg.1893 or peg.1916 or peg.368

7. Acetyl-CoA:acetyl-CoA C-acetyltransferase, EC 2.3.1.9
   2 Acetyl-CoA <=> CoA + Acetoacetyl-CoA  (cytosol)
   Genes: peg.1671 or peg.1893 or peg.1916 or peg.368

8. Octanoyl-CoA:acetyl-CoA C-acyltransferase, EC 2.3.1.16
   Acetyl-CoA + Octanoyl-CoA <=> CoA + 3-Oxodecanoyl-CoA  (cytosol)
   Genes: peg.1671 or peg.1893 or peg.1916 or peg.368

Genes: peg.2887, peg.1671, peg.1893, peg.1916, peg.368